One subsystem of GCF_000203855.3_ASM20385v3_genomic (zimmmermann-kogadeeva-group/GEMsembler), a genome-scale metabolic model of an organism or community that the file does not name: 14 reactions and 5 genes.

1. 4-hydroxybenzaldehyde:NAD+ oxidoreductase, EC 1.2.1.28
   H2O + NAD + p-Hydroxybenzaldehyde <-> 2 H+ + NADH + 4-Hydroxybenzoate  (cytosol)

2. Aromatic alcohol:NAD+ oxidoreductase, EC 1.1.1.90
   NAD + Phenylcarbinol <-> H+ + NADH + Benzaldehyde  (cytosol)
   Genes: NC_004567.2_2716261_2715167

3. Benzaldehyde:NAD+ oxidoreductase, EC 1.2.1.28
   H2O + NAD + Benzaldehyde <-> 2 H+ + NADH + Benzoate  (cytosol)

4. cyclohexanol:NAD+ oxidoreductase, EC 1.1.1.90
   H+ + NADH + Cyclohexanone <-> NAD + Hexalin  (cytosol)
   Genes: NC_004567.2_2716261_2715167 or NC_004567.2_2696694_2697449

5. Phenylethylalcohol:NAD+ oxidoreductase, EC 1.1.1.1
   NAD + 2-phenylethanol <-> H+ + NADH + alpha-Tolualdehyde  (cytosol)
   Genes: NC_004567.2_3285168_3282628 or NC_004567.2_2716261_2715167

6. 4-Hydroxyphenylethanol:NAD+ oxidoreductase, EC 1.1.1.1
   NAD + Tyrosol <-> H+ + NADH + 4-Hydroxyphenylacetaldehyde  (cytosol)
   Genes: NC_004567.2_3285168_3282628 or NC_004567.2_2716261_2715167

7. p-Cumic alcohol:NAD+ oxidoreductase, EC 1.1.1.90
   NAD + p-Cumic alcohol <-> H+ + NADH + Cuminaldehyde  (cytosol)
   Genes: NC_004567.2_2716261_2715167

8. 4-Methylbenzyl alcohol:NAD+ oxidoreductase, EC 1.1.1.90
   NAD + 4-Tolylcarbinol <-> H+ + NADH + p-Tolualdehyde  (cytosol)
   Genes: NC_004567.2_2716261_2715167

9. p-Methylbenzaldehyde:NADP+ oxidoreductase, EC 1.2.1.28
   H2O + NADP + p-Tolualdehyde <-> 2 H+ + NADPH + Toluate  (cytosol)
   Genes: NC_004567.2_2751340_2752707 or NC_004567.2_47257_48570

10. Benzyl alcohol dehydrogenase, EC 1.1.1.90
   NAD + 3-methylbenzylalcohol <-> H+ + NADH + m-Tolualdehyde  (cytosol)
   Genes: NC_004567.2_2716261_2715167

11. rxn03935, EC 1.2.1.28
   H2O + NADP + m-Tolualdehyde <-> 2 H+ + NADPH + m-toluate  (cytosol)
   Genes: NC_004567.2_2751340_2752707 or NC_004567.2_47257_48570

12. rxn03650, EC 1.1.1.90
   NAD + 2-Methylbenzyl alcohol <-> H+ + NADH + o-Tolualdehyde  (cytosol)
   Genes: NC_004567.2_2716261_2715167

13. rxn03934, EC 1.2.1.28
   H2O + NADP + o-Tolualdehyde <-> 2 H+ + NADPH + o-Toluate  (cytosol)
   Genes: NC_004567.2_2751340_2752707 or NC_004567.2_47257_48570

14. 3-hydroxybenzaldehyde:NAD+ oxidoreductase, EC 1.2.1.28
   H2O + NAD + 3-Hydroxybenzaldehyde <-> 2 H+ + NADH + 3-Hydroxybenzoate  (cytosol)

Subsystem: 1,3-dimethylbenzene degradation to 3-methylbenzoate